# Metabolic pathways - Geobacillus sp. LC300 (part 4 of 6)
KEGG pathway gel01100
Organism: Geobacillus sp. LC300 (Prokaryotes > Bacteria > Bacilli > Geobacillus)
The steps and any description are KEGG's general ones. This genome's genes are matched to them by orthology.
Only part of this genome's gene assignments is listed here.

Pyrimidine deoxyribonucleotide biosynthesis, UDP => dTTP (module M00938, partly present)
1. UDP <=> dUDP. Reaction R02018 (IB49_03900, IB49_14820, IB49_05710, IB49_14825), as in step 7 of module M00053.
2. dUDP <=> dUTP. Reaction R02331 (IB49_02820), as in step 8 of module M00053.
3. dUTP <=> dUMP. Reaction R02100.
4. dUMP <=> dTMP. Reaction R02101 or R06613.
5. dTMP <=> dTDP. ATP + dTMP <=> ADP + dTDP (R02094, EC 2.7.4.9). Catalysed by dTMP kinase: IB49_10320.
6. dTDP <=> dTTP. ATP + dTDP <=> ADP + dTTP (R02093, EC 2.7.4.6). Catalysed by nucleoside-diphosphate kinase: IB49_02820.

Adenine ribonucleotide degradation, AMP => Urate (module M00958, partly present)
1. AMP <=> IMP. Reaction R00181.
2. IMP <=> Inosine. IMP + H2O <=> Inosine + Orthophosphate (R01126, EC 3.1.3.5). Catalysed by 5'-nucleotidase: IB49_00850.
3. From the substrate of step 1: AMP <=> Adenosine. AMP + H2O <=> Adenosine + Orthophosphate (R00183, EC 3.1.3.5). Catalysed by 5'-nucleotidase: IB49_00850.
4. Adenosine <=> Inosine. Adenosine + H2O <=> Inosine + Ammonia (R01560, EC 3.5.4.4). Catalysed by purine-nucleoside/S-methyl-5'-thioadenosine phosphorylase / adenosine deaminase: IB49_15930.
5. Inosine <=> Hypoxanthine. Inosine + Orthophosphate <=> Hypoxanthine + alpha-D-Ribose 1-phosphate (R01863, EC 2.4.2.1). Catalysed by purine-nucleoside phosphorylase: IB49_03365; purine-nucleoside phosphorylase: IB49_18245; purine-nucleoside/S-methyl-5'-thioadenosine phosphorylase / adenosine deaminase: IB49_15930.
6. Hypoxanthine <=> Xanthine. Reaction R01768 or R01769.
7. Xanthine <=> Urate. Reaction R02103 or R02107.

Phenylalanine biosynthesis, chorismate => phenylpyruvate => phenylalanine (module M00024, partly present)
1. Chorismate <=> Prephenate (R01715, EC 5.4.99.5). Catalysed by chorismate mutase: IB49_02800; chorismate mutase: IB49_04885; 3-deoxy-7-phosphoheptulonate synthase / chorismate mutase: IB49_05915.
2. Prephenate <=> Phenylpyruvate. Prephenate <=> Phenylpyruvate + H2O + CO2 (R01373, EC 4.2.1.51). Catalysed by prephenate dehydratase: IB49_04880.
3. Phenylpyruvate <=> L-Phenylalanine. L-Phenylalanine + 2-Oxoglutarate <=> Phenylpyruvate + L-Glutamate (R00694, EC 2.6.1.1). Catalysed by aspartate aminotransferase: IB49_02630.

Tyrosine biosynthesis, chorismate => HPP => tyrosine (module M00025, partly present)
1. Chorismate <=> Prephenate. Reaction R01715 (IB49_02800, IB49_04885, IB49_05915), as in step 1 of module M00024.
2. Prephenate <=> 3-(4-Hydroxyphenyl)pyruvate. Prephenate + NAD+ <=> 3-(4-Hydroxyphenyl)pyruvate + CO2 + NADH + H+ (R01728, EC 1.3.1.12). Catalysed by prephenate dehydrogenase: IB49_02760.
3. 3-(4-Hydroxyphenyl)pyruvate <=> L-Tyrosine. L-Tyrosine + 2-Oxoglutarate <=> 3-(4-Hydroxyphenyl)pyruvate + L-Glutamate (R00734, EC 2.6.1.1). Catalysed by aspartate aminotransferase: IB49_02630.

C10-C20 isoprenoid biosynthesis, bacteria (module M00364, partly present)
1. Dimethylallyl diphosphate + Isopentenyl diphosphate <=> Geranyl diphosphate. Dimethylallyl diphosphate + Isopentenyl diphosphate <=> Diphosphate + Geranyl diphosphate (R01658, EC 2.5.1.1). Catalysed by geranylgeranyl diphosphate synthase, type II: IB49_03760.
2. Geranyl diphosphate + Isopentenyl diphosphate <=> trans,trans-Farnesyl diphosphate. Geranyl diphosphate + Isopentenyl diphosphate <=> Diphosphate + trans,trans-Farnesyl diphosphate (R02003, EC 2.5.1.10). Catalysed by geranylgeranyl diphosphate synthase, type II: IB49_03760.
3. trans,trans-Farnesyl diphosphate + Isopentenyl diphosphate <=> Geranylgeranyl diphosphate. trans,trans-Farnesyl diphosphate + Isopentenyl diphosphate <=> Diphosphate + Geranylgeranyl diphosphate (R02061, EC 2.5.1.29). Catalysed by geranylgeranyl diphosphate synthase, type II: IB49_03760.

C1-unit interconversion, prokaryotes (module M00140, partly present)
1. Tetrahydrofolate <=> 5,10-Methylenetetrahydrofolate. 5,10-Methylenetetrahydrofolate + Glycine + H2O <=> Tetrahydrofolate + L-Serine (R00945, EC 2.1.2.1). Catalysed by glycine hydroxymethyltransferase: IB49_09390.
2. 5,10-Methylenetetrahydrofolate <=> 5,10-Methenyltetrahydrofolate. 5,10-Methylenetetrahydrofolate + NADP+ <=> 5,10-Methenyltetrahydrofolate + NADPH (R01220, EC 1.5.1.5). Catalysed by methylenetetrahydrofolate dehydrogenase (NADP+) / methenyltetrahydrofolate cyclohydrolase: IB49_03775.
3. 5,10-Methenyltetrahydrofolate <=> 10-Formyltetrahydrofolate. 5,10-Methenyltetrahydrofolate + H2O <=> 10-Formyltetrahydrofolate + H+ (R01655, EC 3.5.4.9). Catalysed by methylenetetrahydrofolate dehydrogenase (NADP+) / methenyltetrahydrofolate cyclohydrolase: IB49_03775.
4. 10-Formyltetrahydrofolate <=> Tetrahydrofolate. Reaction R00943.

Coenzyme A biosynthesis, pantothenate => CoA (module M00120, partly present)
1. Pantothenate <=> D-4'-Phosphopantothenate. ATP + Pantothenate <=> ADP + D-4'-Phosphopantothenate (R03018, EC 2.7.1.33). Catalysed by type III pantothenate kinase: IB49_10535.
2. D-4'-Phosphopantothenate <=> (R)-4'-Phosphopantothenoyl-L-cysteine. Reaction R04230 or R04231.
3. (R)-4'-Phosphopantothenoyl-L-cysteine <=> Pantetheine 4'-phosphate. Reaction R03269.
4. Pantetheine 4'-phosphate <=> Dephospho-CoA. ATP + Pantetheine 4'-phosphate <=> Diphosphate + Dephospho-CoA (R03035, EC 2.7.7.3). Catalysed by pantetheine-phosphate adenylyltransferase: coaD (IB49_15775).
5. Dephospho-CoA <=> CoA. ATP + Dephospho-CoA <=> ADP + CoA (R00130, EC 2.7.1.24). Catalysed by dephospho-CoA kinase: IB49_05525.

Propanoyl-CoA metabolism, propanoyl-CoA => succinyl-CoA (module M00741, partly present)
1. Propanoyl-CoA <=> (S)-Methylmalonyl-CoA. ATP + Propanoyl-CoA + HCO3- <=> ADP + Orthophosphate + (S)-Methylmalonyl-CoA (R01859, EC 6.4.1.3). Catalysed by propionyl-CoA carboxylase beta subunit: IB49_03530.
2. (S)-Methylmalonyl-CoA <=> (R)-Methylmalonyl-CoA. (R)-Methylmalonyl-CoA <=> (S)-Methylmalonyl-CoA (R02765, EC 5.1.99.1). Catalysed by methylmalonyl-CoA/ethylmalonyl-CoA epimerase: IB49_03535.
3. (R)-Methylmalonyl-CoA <=> Succinyl-CoA (R00833, EC 5.4.99.2). Catalysed by methylmalonyl-CoA mutase: IB49_03630, IB49_03635.

Isoleucine biosynthesis, pyruvate => 2-oxobutanoate (module M00535, partly present)
1. Pyruvate <=> (R)-2-Methylmalate. Reaction R07399.
2. (R)-2-Methylmalate <=> 2-Methylmaleate. (R)-2-Methylmalate <=> 2-Methylmaleate + H2O (R03896, EC 4.2.1.35). Catalysed by 3-isopropylmalate/(R)-2-methylmalate dehydratase large subunit: IB49_05160; 3-isopropylmalate/(R)-2-methylmalate dehydratase small subunit: IB49_05155.
3. 2-Methylmaleate <=> D-erythro-3-Methylmalate. 2-Methylmaleate + H2O <=> D-erythro-3-Methylmalate (R03898, EC 4.2.1.35). Catalysed by 3-isopropylmalate/(R)-2-methylmalate dehydratase large subunit: IB49_05160; 3-isopropylmalate/(R)-2-methylmalate dehydratase small subunit: IB49_05155.
4. D-erythro-3-Methylmalate <=> 2-Oxobutanoate. 2-Oxobutanoate + CO2 + NADH + H+ <=> D-erythro-3-Methylmalate + NAD+ (R00994, EC 1.1.1.85). Catalysed by 3-isopropylmalate dehydrogenase: IB49_05165.

Dissimilatory nitrate reduction, nitrate => ammonia (module M00530, partly present)
1. Nitrate <=> Nitrite. Nitrite + Acceptor + H2O <=> Nitrate + Reduced acceptor (R00798, EC 1.7.99.-). Catalysed by nitrate reductase / nitrite oxidoreductase, alpha subunit: narZ (IB49_01145); nitrate reductase / nitrite oxidoreductase, beta subunit: narH (IB49_01150); nitrate reductase gamma subunit: IB49_01160. Alternatively: Nitrate + Hydroquinone <=> Nitrite + Quinone + H2O (R09497, EC 1.7.5.1). Catalysed by nitrate reductase / nitrite oxidoreductase, alpha subunit: narZ; nitrate reductase / nitrite oxidoreductase, beta subunit: narH; nitrate reductase gamma subunit: IB49_01160.
2. Nitrite <=> Ammonia. Ammonia + 3 NAD+ + 2 H2O <=> Nitrite + 3 NADH + 3 H+ (R00787, EC 1.7.1.4). Catalysed by nitrite reductase [NAD(P)H] small subunit: IB49_01335.

Glycogen biosynthesis, glucose-1P => glycogen/starch (module M00854, partly present)
1. D-Glucose 1-phosphate <=> UDP-glucose. Reaction R00289 (IB49_08890, IB49_09155), as in step 3 of module M00549.
2. UDP-glucose <=> Amylose. Reaction R00292.
3. From the substrate of step 1: D-Glucose 1-phosphate <=> ADP-glucose. ATP + D-Glucose 1-phosphate <=> Diphosphate + ADP-glucose (R00948, EC 2.7.7.27). Catalysed by glucose-1-phosphate adenylyltransferase: IB49_06305, glgC (IB49_06310).
4. ADP-glucose <=> Amylose. ADP-glucose + Amylose <=> ADP + Amylose (R02421, EC 2.4.1.21). Catalysed by starch synthase: IB49_06300.
5. Amylose <=> Starch. Reaction R02110.

UDP-ManNAc3NAcA biosynthesis, UDP-GlcNAc => UDP-ManNAc3NAcA (module M01035, partly present)
1. UDP-N-acetyl-alpha-D-glucosamine <=> UDP-N-acetyl-2-amino-2-deoxy-D-glucuronate. UDP-N-acetyl-alpha-D-glucosamine + 2 NAD+ + H2O <=> UDP-N-acetyl-2-amino-2-deoxy-D-glucuronate + 2 NADH + 2 H+ (R00421, EC 1.1.1.136). Catalysed by UDP-N-acetyl-D-glucosamine dehydrogenase: IB49_07990.
2. UDP-N-acetyl-2-amino-2-deoxy-D-glucuronate <=> UDP-2-acetamido-2-deoxy-alpha-D-ribo-hex-3-uluronate. UDP-N-acetyl-2-amino-2-deoxy-D-glucuronate + NAD+ <=> UDP-2-acetamido-2-deoxy-alpha-D-ribo-hex-3-uluronate + NADH + H+ (R10140, EC 1.1.1.335). Catalysed by UDP-N-acetyl-2-amino-2-deoxyglucuronate dehydrogenase: IB49_07995.
3. UDP-2-acetamido-2-deoxy-alpha-D-ribo-hex-3-uluronate <=> UDP-2-acetamido-3-amino-2,3-dideoxy-alpha-D-glucuronate. Reaction R10141.
4. UDP-2-acetamido-3-amino-2,3-dideoxy-alpha-D-glucuronate <=> UDP-2,3-diacetamido-2,3-dideoxy-alpha-D-glucuronate. Reaction R10100.
5. UDP-2,3-diacetamido-2,3-dideoxy-alpha-D-glucuronate <=> UDP-2,3-diacetamido-2,3-dideoxy-alpha-D-mannuronate (R09600, EC 5.1.3.23). Catalysed by UDP-GlcNAc3NAcA epimerase: IB49_07975.

Serine biosynthesis, glycerate-3P => serine (module M00020, partly present)
1. 3-Phospho-D-glycerate <=> 3-Phosphonooxypyruvate. 3-Phospho-D-glycerate + NAD+ <=> 3-Phosphonooxypyruvate + NADH + H+ (R01513, EC 1.1.1.95). Catalysed by D-3-phosphoglycerate dehydrogenase / 2-oxoglutarate reductase: IB49_03020.
2. 3-Phosphonooxypyruvate <=> O-Phospho-L-serine. O-Phospho-L-serine + 2-Oxoglutarate <=> 3-Phosphonooxypyruvate + L-Glutamate (R04173, EC 2.6.1.52). Catalysed by phosphoserine aminotransferase: IB49_13520.
3. O-Phospho-L-serine <=> L-Serine. Reaction R00582.

Acylglycerol degradation (module M00098, partly present)
1. Triacylglycerol <=> 1,2-Diacyl-sn-glycerol. Triacylglycerol + H2O <=> 1,2-Diacyl-sn-glycerol + Fatty acid (R02250, EC 3.1.1.3). Catalysed by triacylglycerol lipase: IB49_01915.
2. 1,2-Diacyl-sn-glycerol <=> 1-Acylglycerol. 1,2-Diacyl-sn-glycerol + H2O <=> 1-Acylglycerol + Fatty acid (R02687, EC 3.1.1.3). Catalysed by triacylglycerol lipase: IB49_01915.
3. 1-Acylglycerol <=> Glycerol. Reaction R01351.

Phosphatidylethanolamine (PE) biosynthesis, PA => PS => PE (module M00093, partly present)
1. Phosphatidate <=> CDP-diacylglycerol. Reaction R01799.
2. CDP-diacylglycerol <=> Phosphatidylserine. CDP-diacylglycerol + L-Serine <=> CMP + Phosphatidylserine (R01800, EC 2.7.8.8). Catalysed by CDP-diacylglycerol---serine O-phosphatidyltransferase: IB49_04510.
3. Phosphatidylserine <=> Phosphatidylethanolamine. Phosphatidylserine <=> Phosphatidylethanolamine + CO2 (R02055, EC 4.1.1.65). Catalysed by phosphatidylserine decarboxylase: IB49_04505.

Glycogen degradation, glycogen => glucose-6P (module M00855, partly present)
1. Starch <=> D-Glucose 1-phosphate. Starch + Orthophosphate <=> Amylose + D-Glucose 1-phosphate (R02111, EC 2.4.1.1). Catalysed by glycogen phosphorylase: IB49_06295; pullulanase: IB49_05995.
2. D-Glucose 1-phosphate <=> D-Glucose 6-phosphate (R08639, EC 5.4.2.2). Catalysed by phosphoglucomutase: IB49_09085, IB49_13260; phosphomannomutase / phosphoglucomutase: IB49_12195.

Lipoic acid biosynthesis, plants and bacteria, octanoyl-ACP => dihydrolipoyl-E2/H (module M00881, partly present)
1. Octanoyl-[acp] <=> [Lipoyl-carrier protein E2]-N6-octanoyl-L-lysine. Reaction R12427.
2. [Lipoyl-carrier protein E2]-N6-octanoyl-L-lysine <=> Enzyme N6-(dihydrolipoyl)lysine. [Lipoyl-carrier protein E2]-N6-octanoyl-L-lysine + [Fe-S] cluster scaffold protein carrying a [4Fe-4S]2+ cluster + 2 S-Adenosyl-L-methionine + 2 Reduced [2Fe-2S] ferredoxin + 8 H+ <=> Enzyme N6-(dihydrolipoyl)lysine + [Fe-S] cluster scaffold protein + 2 Hydrogen sulfide + 4 Fe2+ + 2 L-Methionine + 2 5'-Deoxyadenosine + 2 Oxidized [2Fe-2S] ferredoxin (R12423, EC 2.8.1.8). Catalysed by lipoyl synthase: IB49_06975.
3. From the substrate of step 1: Octanoyl-[acp] <=> [Glycine cleavage system H]-N6-octanoyl-L-lysine. Reaction R12428.
4. [Glycine cleavage system H]-N6-octanoyl-L-lysine <=> Dihydrolipoylprotein. [Glycine cleavage system H]-N6-octanoyl-L-lysine + [Fe-S] cluster scaffold protein carrying a [4Fe-4S]2+ cluster + 2 S-Adenosyl-L-methionine + 2 Reduced [2Fe-2S] ferredoxin + 8 H+ <=> Dihydrolipoylprotein + [Fe-S] cluster scaffold protein + 2 Hydrogen sulfide + 4 Fe2+ + 2 L-Methionine + 2 5'-Deoxyadenosine + 2 Oxidized [2Fe-2S] ferredoxin (R12424, EC 2.8.1.8). Catalysed by lipoyl synthase: IB49_06975.

Guanine ribonucleotide degradation, GMP => Urate (module M00959, partly present)
1. GMP <=> Guanosine. GMP + H2O <=> Guanosine + Orthophosphate (R01227, EC 3.1.3.5). Catalysed by 5'-nucleotidase: IB49_00850.
2. Guanosine <=> Guanine. Guanosine + Orthophosphate <=> Guanine + alpha-D-Ribose 1-phosphate (R02147, EC 2.4.2.1). Catalysed by purine-nucleoside phosphorylase: IB49_03365; purine-nucleoside phosphorylase: IB49_18245; purine-nucleoside/S-methyl-5'-thioadenosine phosphorylase / adenosine deaminase: IB49_15930.
3. Guanine <=> Xanthine. Reaction R01676.
4. Xanthine <=> Urate. Reaction R02103 or R02107.

Further reactions
- 2-Hydroxymuconate <=> gamma-Oxalocrotonate (R03966, EC 5.3.2.6). Catalysed by 4-oxalocrotonate tautomerase: IB49_09600.
- 2-Hydroxy-5-methyl-cis,cis-muconate <=> 2-Oxo-5-methyl-cis-muconate (R05389, EC 5.3.2.6). Catalysed by 4-oxalocrotonate tautomerase: IB49_09600.
- 3-Oxo-OPC8-CoA <=> OPC6-CoA. OPC6-CoA + Acetyl-CoA <=> CoA + 3-Oxo-OPC8-CoA (R07891, EC 2.3.1.16). Catalysed by acetyl-CoA acyltransferase: IB49_05740, IB49_07135.
- 3-Oxo-OPC6-CoA <=> OPC4-CoA. OPC4-CoA + Acetyl-CoA <=> CoA + 3-Oxo-OPC6-CoA (R07895, EC 2.3.1.16). Catalysed by acetyl-CoA acyltransferase: IB49_05740, IB49_07135.
- 3-Oxo-OPC4-CoA <=> (+)-7-Isojasmonic acid CoA. (+)-7-Isojasmonic acid CoA + Acetyl-CoA <=> CoA + 3-Oxo-OPC4-CoA (R07899, EC 2.3.1.16). Catalysed by acetyl-CoA acyltransferase: IB49_05740, IB49_07135.
- Pyruvate <=> Oxaloacetate. ATP + Pyruvate + HCO3- <=> ADP + Orthophosphate + Oxaloacetate (R00344, EC 6.4.1.1). Catalysed by pyruvate carboxylase: IB49_15675.
- (2S)-Ethylmalonyl-CoA <=> (2R)-Ethylmalonyl-CoA (R09979, EC 5.1.99.1). Catalysed by methylmalonyl-CoA/ethylmalonyl-CoA epimerase: IB49_03535.
- 2-Oxoglutarate <=> L-Glutamate. L-Glutamate + NADP+ + H2O <=> 2-Oxoglutarate + Ammonia + NADPH + H+ (R00248, EC 1.4.1.13). Catalysed by glutamate synthase (NADPH) large chain: IB49_17540.
- D-Erythrose 4-phosphate + Glycerone phosphate <=> Sedoheptulose 1,7-bisphosphate. Sedoheptulose 1,7-bisphosphate <=> Glycerone phosphate + D-Erythrose 4-phosphate (R01829, EC 4.1.2.13). Catalysed by fructose-bisphosphate aldolase, class II: IB49_09485.
- (S)-2,3,4,5-Tetrahydropyridine-2-carboxylate <=> L-2-Aminoadipate 6-semialdehyde. (S)-2,3,4,5-Tetrahydropyridine-2-carboxylate + H2O <=> L-2-Aminoadipate 6-semialdehyde (R02317, EC 1.4.1.18). Catalysed by lysine 6-dehydrogenase: IB49_12375.
- Precorrin 2 <=> Precorrin 3A. S-Adenosyl-L-methionine + Precorrin 2 <=> S-Adenosyl-L-homocysteine + Precorrin 3A + H+ (R03948, EC 2.1.1.130). Catalysed by precorrin-2/cobalt-factor-2 C20-methyltransferase: IB49_01005.
- Precorrin 6Y <=> Precorrin 8X. 2 S-Adenosyl-L-methionine + Precorrin 6Y <=> 2 S-Adenosyl-L-homocysteine + Precorrin 8X + CO2 (R05149, EC 2.1.1.132). Catalysed by precorrin-6B C5,15-methyltransferase / cobalt-precorrin-6B C5,C15-methyltransferase: IB49_01010.
- Precorrin 8X <=> Hydrogenobyrinate (R05177, EC 5.4.99.61). Catalysed by precorrin-8X/cobalt-precorrin-8 methylmutase: IB49_01020.
- Hydrogenobyrinate <=> Hydrogenobyrinate a,c diamide. Hydrogenobyrinate + 2 L-Glutamine + 2 ATP + 2 H2O <=> Hydrogenobyrinate a,c diamide + 2 Orthophosphate + 2 L-Glutamate + 2 ADP (R05224, EC 6.3.5.9). Catalysed by cobyrinic acid a,c-diamide synthase: IB49_00990.
- Hydroxypyruvate <=> D-Glycerate. D-Glycerate + NAD+ <=> Hydroxypyruvate + NADH + H+ (R01388, EC 1.1.1.26). Catalysed by glyoxylate reductase: IB49_06925.
- D-Glycerate <=> 2-Phospho-D-glycerate. D-Glycerate + ATP <=> 2-Phospho-D-glycerate + ADP (R08572, EC 2.7.1.165). Catalysed by glycerate 2-kinase: IB49_09940.
- Glycolate + Oxygen <=> Glyoxylate + Hydrogen peroxide (R00475, EC 1.1.3.15). Catalysed by glycolate dehydrogenase FAD-linked subunit: IB49_12520, IB49_18015; glycolate dehydrogenase iron-sulfur subunit: IB49_18010.
- Uridine <=> alpha-D-Ribose 1-phosphate. Uridine + Orthophosphate <=> Uracil + alpha-D-Ribose 1-phosphate (R01876, EC 2.4.2.2). Catalysed by pyrimidine-nucleoside phosphorylase: deoA (IB49_03360).
- Sulfur-carrier protein <=> Adenylyl-[sulfur-carrier protein]. Sulfur-carrier protein + ATP <=> Adenylyl-[sulfur-carrier protein] + Diphosphate (R07459, EC 2.7.7.73). Catalysed by sulfur carrier protein ThiS adenylyltransferase: IB49_13405.
- 1-Deoxy-D-xylulose 5-phosphate + Iminoglycine + Thiocarboxy-[sulfur-carrier protein] <=> 2-[(2R,5Z)-2-Carboxy-4-methylthiazol-5(2H)-ylidene]ethyl phosphate. 1-Deoxy-D-xylulose 5-phosphate + Iminoglycine + Thiocarboxy-[sulfur-carrier protein] <=> 2-[(2R,5Z)-2-Carboxy-4-methylthiazol-5(2H)-ylidene]ethyl phosphate + Sulfur-carrier protein + 2 H2O (R10247, EC 2.8.1.10). Catalysed by thiazole synthase: IB49_13400.
- 2-[(2R,5Z)-2-Carboxy-4-methylthiazol-5(2H)-ylidene]ethyl phosphate <=> 2-(2-Carboxy-4-methylthiazol-5-yl)ethyl phosphate (R09977, EC 5.3.99.10). Catalysed by thiazole tautomerase (transcriptional regulator TenI): IB49_13385.
- 2-Methoxy-6-all-trans-polyprenyl-1,4-benzoquinol <=> 5-Methoxy-2-methyl-3-(all-trans-polyprenyl)benzene-1,4-diol. S-Adenosyl-L-methionine + 2-Methoxy-6-all-trans-polyprenyl-1,4-benzoquinol <=> S-Adenosyl-L-homocysteine + 5-Methoxy-2-methyl-3-(all-trans-polyprenyl)benzene-1,4-diol (R09737, EC 2.1.1.201). Catalysed by demethylmenaquinone methyltransferase / 2-methoxy-6-polyprenyl-1,4-benzoquinol methylase: IB49_02830.
- D-Xylulose <=> D-Xylulose 5-phosphate. ATP + D-Xylulose <=> ADP + D-Xylulose 5-phosphate (R01639, EC 2.7.1.17). Catalysed by xylulokinase: IB49_01370.
- N-Succinyl-LL-2,6-diaminoheptanedioate <=> LL-2,6-Diaminoheptanedioate. N-Succinyl-LL-2,6-diaminoheptanedioate + H2O <=> Succinate + LL-2,6-Diaminoheptanedioate (R02734, EC 3.5.1.18). Catalysed by succinyl-diaminopimelate desuccinylase: IB49_06015.
- 2-(1,2-Epoxy-1,2-dihydrophenyl)acetyl-CoA <=> 2-Oxepin-2(3H)-ylideneacetyl-CoA (R09837, EC 5.3.3.18). Catalysed by 2-(1,2-epoxy-1,2-dihydrophenyl)acetyl-CoA isomerase: IB49_00345.
- 3-Oxo-5,6-dehydrosuberyl-CoA <=> 5-Carboxy-2-pentenoyl-CoA. 3-Oxo-5,6-dehydrosuberyl-CoA + CoA <=> 5-Carboxy-2-pentenoyl-CoA + Acetyl-CoA (R09839, EC 2.3.1.223). Catalysed by 2-(1,2-epoxy-1,2-dihydrophenyl)acetyl-CoA isomerase: IB49_00345.
- (3S)-3-Hydroxyadipyl-CoA <=> 3-Oxoadipyl-CoA. (3S)-3-Hydroxyadipyl-CoA + NAD+ <=> 3-Oxoadipyl-CoA + NADH + H+ (R06941, EC 1.1.1.157, 1.1.1.35). Catalysed by 3-hydroxyacyl-CoA dehydrogenase: IB49_12160; 3-hydroxybutyryl-CoA dehydrogenase: IB49_09530.
- 3-Oxoadipyl-CoA <=> Succinyl-CoA. Succinyl-CoA + Acetyl-CoA <=> CoA + 3-Oxoadipyl-CoA (R00829, EC 2.3.1.16). Catalysed by acetyl-CoA acyltransferase: IB49_05740, IB49_07135.
- (2S,3R)-3-Hydroxybutane-1,2,3-tricarboxylate <=> Succinate. (2S,3R)-3-Hydroxybutane-1,2,3-tricarboxylate <=> Pyruvate + Succinate (R00409, EC 4.1.3.30). Catalysed by isocitrate/methylisocitrate lyase: IB49_13645.
- Oxaloacetate <=> L-Aspartate. L-Aspartate + 2-Oxoglutarate <=> Oxaloacetate + L-Glutamate (R00355, EC 2.6.1.1). Catalysed by aspartate aminotransferase: IB49_02630.
- Sirohydrochlorin <=> Siroheme. Siroheme + 2 H+ <=> Fe2+ + Sirohydrochlorin (R02864, EC 4.99.1.4). Catalysed by sirohydrochlorin ferrochelatase: IB49_12585.
- L-Glutamate <=> N-Acetyl-L-glutamate. Acetyl-CoA + L-Glutamate <=> CoA + N-Acetyl-L-glutamate (R00259, EC 2.3.1.1). Catalysed by amino-acid N-acetyltransferase: IB49_08965; glutamate N-acetyltransferase / amino-acid N-acetyltransferase: IB49_14285.
- Indoleglycerol phosphate <=> Indole. Indoleglycerol phosphate <=> Indole + D-Glyceraldehyde 3-phosphate (R02340, EC 4.2.1.20). Catalysed by tryptophan synthase alpha chain: IB49_02770; tryptophan synthase beta chain: IB49_02775.
- Nitric oxide <=> Nitrous oxide. 2 Nitric oxide + 2 Ferrocytochrome c + 2 H+ <=> Nitrous oxide + 2 Ferricytochrome c + H2O (R00294, EC 1.7.2.5). Catalysed by nitric oxide reductase subunit B: IB49_14080.
- 5,10-Methylenetetrahydrofolate <=> 5-Methyltetrahydrofolate. 5-Methyltetrahydrofolate + NAD+ <=> 5,10-Methylenetetrahydrofolate + NADH + H+ (R07168, EC 1.5.1.54). Catalysed by methionine synthase / methylenetetrahydrofolate reductase (NADH): IB49_13860.
- 2-Oxo-3-hydroxy-4-phosphobutanoate <=> O-Phospho-4-hydroxy-L-threonine. O-Phospho-4-hydroxy-L-threonine + 2-Oxoglutarate <=> 2-Oxo-3-hydroxy-4-phosphobutanoate + L-Glutamate (R05085, EC 2.6.1.52). Catalysed by phosphoserine aminotransferase: IB49_13520.
- Thiamin monophosphate <=> Thiamine. Thiamin monophosphate + H2O <=> Thiamine + Orthophosphate (R02135, EC 3.1.3.100). Catalysed by ribosome biogenesis GTPase / thiamine phosphate phosphatase: IB49_16115.
- Thiamine <=> Thiamin diphosphate. ATP + Thiamine <=> AMP + Thiamin diphosphate (R00619, EC 2.7.6.2). Catalysed by thiamine pyrophosphokinase: IB49_16125.
- Urocanate <=> 4-Imidazolone-5-propanoate. 4-Imidazolone-5-propanoate <=> Urocanate + H2O (R02914, EC 4.2.1.49). Catalysed by urocanate hydratase: IB49_17085.
- L-Threonine <=> 2-Oxobutanoate. L-Threonine <=> 2-Oxobutanoate + Ammonia (R00996, EC 4.3.1.19). Catalysed by threonine dehydratase: IB49_00900.
- 7,8-Dihydroneopterin 3'-triphosphate <=> 6-Pyruvoyltetrahydropterin. 7,8-Dihydroneopterin 3'-triphosphate <=> 6-Pyruvoyltetrahydropterin + Triphosphate (R04286, EC 4.2.3.12). Catalysed by 6-pyruvoyltetrahydropterin/6-carboxytetrahydropterin synthase: IB49_15170.
- Ammonia <=> L-Glutamine. ATP + L-Glutamate + Ammonia <=> ADP + Orthophosphate + L-Glutamine (R00253, EC 6.3.1.2). Catalysed by glutamine synthetase: IB49_00155, IB49_16875.
- Anthranilate <=> N-(5-Phospho-D-ribosyl)anthranilate. N-(5-Phospho-D-ribosyl)anthranilate + Diphosphate <=> Anthranilate + 5-Phospho-alpha-D-ribose 1-diphosphate (R01073, EC 2.4.2.18). Catalysed by anthranilate phosphoribosyltransferase: trpD (IB49_02790).
- 1-(2-Carboxyphenylamino)-1-deoxy-D-ribulose 5-phosphate <=> Indoleglycerol phosphate. 1-(2-Carboxyphenylamino)-1-deoxy-D-ribulose 5-phosphate <=> Indoleglycerol phosphate + CO2 + H2O (R03508, EC 4.1.1.48). Catalysed by indole-3-glycerol phosphate synthase: IB49_02785.
- Indoleglycerol phosphate <=> L-Tryptophan. L-Serine + Indoleglycerol phosphate <=> L-Tryptophan + D-Glyceraldehyde 3-phosphate + H2O (R02722, EC 4.2.1.20). Catalysed by tryptophan synthase alpha chain: IB49_02770; tryptophan synthase beta chain: IB49_02775.
- (2R)-O-Phospho-3-sulfolactate <=> (2R)-3-Sulfolactate. (2R)-O-Phospho-3-sulfolactate + H2O <=> (2R)-3-Sulfolactate + Orthophosphate (R05789, EC 3.1.3.71). Catalysed by 2-phosphosulfolactate phosphatase: IB49_15440.
- (2R)-3-Sulfolactate <=> 3-Sulfopyruvate. (2R)-3-Sulfolactate + NAD+ <=> 3-Sulfopyruvate + NADH + H+ (R07136, EC 1.1.1.37). Catalysed by malate dehydrogenase: IB49_05555.
- N-Acetylornithine <=> L-Ornithine. N-Acetylornithine + L-Glutamate <=> L-Ornithine + N-Acetyl-L-glutamate (R02282, EC 2.3.1.35). Catalysed by glutamate N-acetyltransferase / amino-acid N-acetyltransferase: IB49_14285.
- L-Arginine <=> L-Ornithine + Urea. L-Arginine + H2O <=> L-Ornithine + Urea (R00551, EC 3.5.3.1). Catalysed by arginase: IB49_11090.
- Propanoyl-CoA <=> Propenoyl-CoA. Electron-transferring flavoprotein + Propanoyl-CoA <=> Reduced electron-transferring flavoprotein + Propenoyl-CoA (R04432, EC 1.3.8.1). Catalysed by butyryl-CoA dehydrogenase: IB49_09520.
- 3-Oxopropanoate <=> Acetyl-CoA. 3-Oxopropanoate + CoA + NAD+ <=> Acetyl-CoA + CO2 + NADH + H+ (R00705, EC 1.2.1.18, 1.2.1.27). Catalysed by malonate-semialdehyde dehydrogenase (acetylating) / methylmalonate-semialdehyde dehydrogenase: IB49_01755.
- 3-Oxopropanoate <=> Acetyl-CoA. 3-Oxopropanoate + CoA + NADP+ <=> Acetyl-CoA + CO2 + NADPH + H+ (R00706, EC 1.2.1.18). Catalysed by malonate-semialdehyde dehydrogenase (acetylating) / methylmalonate-semialdehyde dehydrogenase: IB49_01755.
- O-Phospho-L-homoserine <=> L-Threonine. O-Phospho-L-homoserine + H2O <=> L-Threonine + Orthophosphate (R01466, EC 4.2.3.1). Catalysed by threonine synthase: IB49_00840, IB49_06915.
- Acetoacetate <=> (R)-3-Hydroxybutanoate. (R)-3-Hydroxybutanoate + NAD+ <=> Acetoacetate + NADH + H+ (R01361, EC 1.1.1.30). Catalysed by 3-hydroxybutyrate dehydrogenase: IB49_01865.
- L-Serine <=> Pyruvate. L-Serine <=> Pyruvate + Ammonia (R00220, EC 4.3.1.17, 4.3.1.19). Catalysed by L-serine dehydratase: IB49_16150; threonine dehydratase: IB49_00900.
- 8-Amino-7-(carboxyamino)nonanoate <=> Dethiobiotin. 8-Amino-7-(carboxyamino)nonanoate + ATP <=> Dethiobiotin + ADP + Orthophosphate (R12934, EC 6.3.3.3). Catalysed by dethiobiotin synthetase: IB49_07185.
- 1D-myo-Inositol 3-phosphate <=> myo-Inositol. 1D-myo-Inositol 3-phosphate + H2O <=> myo-Inositol + Orthophosphate (R01187, EC 3.1.3.25). Catalysed by myo-inositol-1(or 4)-monophosphatase: IB49_15620.
- 1-Acyl-sn-glycerol 3-phosphate <=> Phosphatidate. Phosphatidate + CoA <=> 1-Acyl-sn-glycerol 3-phosphate + Acyl-CoA (R02241, EC 2.3.1.51). Catalysed by 1-acyl-sn-glycerol-3-phosphate acyltransferase: IB49_02905.
- 5-(2-Hydroxyethyl)-4-methylthiazole <=> 4-Methyl-5-(2-phosphooxyethyl)thiazole. ATP + 5-(2-Hydroxyethyl)-4-methylthiazole <=> ADP + 4-Methyl-5-(2-phosphooxyethyl)thiazole (R04448, EC 2.7.1.50). Catalysed by hydroxyethylthiazole kinase: IB49_17895.
- Isocitrate <=> Citrate. Citrate <=> Isocitrate (R01324, EC 4.2.1.3). Catalysed by aconitate hydratase: IB49_16985.
- Fe-coproporphyrin III <=> Heme. Fe-coproporphyrin III + 2 S-Adenosyl-L-methionine <=> Heme + 2 CO2 + 2 5'-Deoxyadenosine + 2 L-Methionine (R12002, EC 1.3.98.6). Catalysed by AdoMet-dependent heme synthase: IB49_14150.
- Dihydrolipoylprotein <=> Enzyme N6-(dihydrolipoyl)lysine. Dihydrolipoylprotein + Lipoyl-carrier protein E2 <=> Glycine cleavage system H + Enzyme N6-(dihydrolipoyl)lysine (R12432, EC 2.3.1.204). Catalysed by lipoyl-[GcvH]:protein N-lipoyltransferase: IB49_09640.
- L-Arogenate <=> L-Phenylalanine. L-Arogenate <=> L-Phenylalanine + H2O + CO2 (R00691, EC 4.2.1.51). Catalysed by prephenate dehydratase: IB49_04880.
- L-Glutamate 5-semialdehyde <=> L-Glutamate. L-Glutamate 5-semialdehyde + NADP+ + H2O <=> L-Glutamate + NADPH + H+ (R13148, EC 1.2.1.88). Catalysed by 1-pyrroline-5-carboxylate dehydrogenase: IB49_11230.
- Nitrite <=> Ammonia. Ammonia + 3 NADP+ + 2 H2O <=> Nitrite + 3 NADPH + 3 H+ (R00789, EC 1.7.1.4). Catalysed by nitrite reductase [NAD(P)H] small subunit: IB49_01335.
- Hexadecanoic acid <=> Palmitoyl-CoA. ATP + Hexadecanoic acid + CoA <=> AMP + Palmitoyl-CoA + Diphosphate (R01280, EC 6.2.1.3). Catalysed by long-chain-fatty-acid---CoA ligase: IB49_05325, IB49_05765, IB49_13605, IB49_15425.
- Ubiquinone + NADH + H+ => Ubiquinol + NAD+. Ubiquinone + NADH + H+ + 4 H+ <=> Ubiquinol + NAD+ + 4 H+ (R11945, EC 7.1.1.2). Catalysed by NADH-quinone oxidoreductase subunit A: IB49_09330; NADH-quinone oxidoreductase subunit B: IB49_09325; NADH-quinone oxidoreductase subunit D: IB49_09315; NADH-quinone oxidoreductase subunit H: IB49_09310; NADH-quinone oxidoreductase subunit I: IB49_09305; NADH-quinone oxidoreductase subunit J: IB49_09300; NADH-quinone oxidoreductase subunit K: IB49_09295; NADH-quinone oxidoreductase subunit L: IB49_09290; NADH-quinone oxidoreductase subunit M: IB49_09285; NADH-quinone oxidoreductase subunit N: IB49_09280.
- D-Ribose 5-phosphate <=> 5-Phospho-alpha-D-ribose 1-diphosphate. ATP + D-Ribose 5-phosphate <=> AMP + 5-Phospho-alpha-D-ribose 1-diphosphate (R01049, EC 2.7.6.1). Catalysed by ribose-phosphate pyrophosphokinase: IB49_10425.
- D-Ribose 5-phosphate + D-Glyceraldehyde 3-phosphate + L-Glutamine <=> Pyridoxal phosphate. D-Ribose 5-phosphate + D-Glyceraldehyde 3-phosphate + L-Glutamine <=> Pyridoxal phosphate + L-Glutamate + 3 H2O + Orthophosphate (R10089, EC 4.3.3.6). Catalysed by pyridoxal 5'-phosphate synthase pdxS subunit: IB49_10225; pyridoxal 5'-phosphate synthase pdxT subunit: IB49_10230.
- 2-Oxoadipate <=> Glutaryl-CoA. 2-Oxoadipate + CoA + NAD+ <=> Glutaryl-CoA + CO2 + NADH + H+ (R01933, EC 1.2.1.-). Catalysed by dihydrolipoyl dehydrogenase: IB49_03685, IB49_15580; 2-oxoglutarate dehydrogenase E2 component (dihydrolipoamide succinyltransferase): IB49_15395.
- Malonyl-[acyl-carrier protein] + Hexadecanoyl-[acp] <=> 3-Oxostearoyl-[acp]. Hexadecanoyl-[acp] + Malonyl-[acyl-carrier protein] <=> 3-Oxostearoyl-[acp] + Acyl-carrier protein + CO2 (R07762, EC 2.3.1.179). Catalysed by 3-oxoacyl-[acyl-carrier-protein] synthase II: IB49_14345.
- 3-Oxostearoyl-[acp] <=> (3R)-3-Hydroxyoctadecanoyl-[acyl-carrier protein]. 3-Oxostearoyl-[acp] + NADPH + H+ <=> (3R)-3-Hydroxyoctadecanoyl-[acyl-carrier protein] + NADP+ (R07763, EC 1.1.1.100). Catalysed by 3-oxoacyl-[acyl-carrier protein] reductase: IB49_00240, fabG, IB49_05745, IB49_15405, IB49_16180.
- (3R)-3-Hydroxyoctadecanoyl-[acyl-carrier protein] <=> (2E)-Octadecenoyl-[acp]. (3R)-3-Hydroxyoctadecanoyl-[acyl-carrier protein] <=> (2E)-Octadecenoyl-[acp] + H2O (R07764, EC 2.3.1.-, 4.2.1.-). Catalysed by 3-hydroxyacyl-[acyl-carrier-protein] dehydratase: IB49_09195.
- (2E)-Octadecenoyl-[acp] <=> Octadecanoyl-[acyl-carrier protein]. (2E)-Octadecenoyl-[acp] + NADH + H+ <=> Octadecanoyl-[acyl-carrier protein] + NAD+ (R07765, EC 1.3.1.9). Catalysed by enoyl-[acyl-carrier protein] reductase I: IB49_14495.
- Retinol <=> Retinal. Retinol + NAD+ <=> Retinal + NADH + H+ (R02124, EC 1.1.1.1). Catalysed by alcohol dehydrogenase, propanol-preferring: IB49_13935.
- CoA <=> Acyl-carrier protein. CoA + Apo-[acyl-carrier protein] <=> Adenosine 3',5'-bisphosphate + Acyl-carrier protein (R01625, EC 2.7.8.7). Catalysed by holo-[acyl-carrier protein] synthase: IB49_11405.
- Acetoacetyl-CoA <=> Acetoacetate. Succinyl-CoA + Acetoacetate <=> Succinate + Acetoacetyl-CoA (R00410, EC 2.8.3.5). Catalysed by 3-oxoacid CoA-transferase subunit B: IB49_01875.
- Acetoacetyl-CoA <=> Acetoacetate. ATP + Acetoacetate + CoA <=> AMP + Diphosphate + Acetoacetyl-CoA (R01357, EC 6.2.1.16). Catalysed by acetoacetyl-CoA synthetase: IB49_17760.
- Acetoacetyl-CoA <=> (S)-3-Hydroxybutanoyl-CoA. (S)-3-Hydroxybutanoyl-CoA + NADP+ <=> Acetoacetyl-CoA + NADPH + H+ (R01976, EC 1.1.1.157). Catalysed by 3-hydroxybutyryl-CoA dehydrogenase: IB49_09530.
- Propanoyl-CoA <=> Propanoyl phosphate. Propanoyl-CoA + Orthophosphate <=> Propanoyl phosphate + CoA (R00921, EC 2.3.1.8). Catalysed by phosphate acetyltransferase: eutD; putative phosphotransacetylase: IB49_15075.
